Glyoxylate and dicarboxylate metabolism in Bacteroides uniformis CL03T12C37
Subsystem of 997890.6 (emmamglass/PATHGENN), a genome-scale metabolic model of Bacteroides uniformis CL03T12C37. It holds 9 reactions and 14 genes.
The model file names no subsystems; reactions are grouped by the subsystem or pathway that their identifiers have in BiGG, VMH, KEGG or MetaCyc, so a group may be only a fragment of its pathway.
Identifiers like bun:Bun01g_15910 are KEGG genes, often of other species, which seem to stand in for this genome's matching genes.

reaction | equation | compartment | EC | gene rule | PMID
Phosphoglycolate Phosphatase, Glyoxysomal | 2-Phosphoglycolate + H2O => Glycolate + Phosphate | cytosol | 3.1.3.18 | bun:Bun01g_15910 or bzg:C4H11_04190 | -
Glycolate dehydrogenase (NAD) | NAD + Glycolate <=> NADH + Glyoxalate + H+ | cytosol | 1.1.1.26, 1.1.1.29, 1.1.99.14 | bun:Bun01g_24460 | -
2-Keto-4-Hydroxyglutaric Aldolase | 4-Hydroxy-2-oxoglutarate <=> Pyruvate + Glyoxalate | cytosol | 4.1.3.16, 4.1.3.42 | bun:Bun01g_29660 | -
(S)-2-Hydroxy-Acid Oxidase | O2 + Glycolate => H2O2 + Glyoxalate | cytosol | 1.1.3.15 | ftc:DA46_2022 | -
1,2-Ethanediol:Nad+ Oxidoreductase | 1,2-Ethanediol + NAD <=> NADH + H+ + Glycolaldehyde | cytosol | 1.1.1.77 | bun:Bun01g_02930 | -
(2S)-ethylmalonyl-CoA epimerase | Ethylmalonyl-CoA <=> (2R)-ethylmalonyl-CoA | cytosol | 5.1.99.1 | bun:Bun01g_20920 | -
Formyltetrahydrofolate Hydrolase | H2O + 10-Formyltetrahydrofolate <=> Formate + H+ + Tetrahydrofolate | cytosol | 3.5.1.10 | bun:Bun01g_31490 | -
Nad+ Oxidoreductase | NAD + Formate => NADH + CO2 | cytosol | 1.17.1.9, 1.2.1.2 | hdn:Hden_2464 or tos:Theos_1375 | -
Aminomethyltransferase | NAD + Glycine + Tetrahydrofolate <=> 5-10-Methylenetetrahydrofolate + NADH + CO2 + NH3 | cytosol | 1.4.4.2, 1.8.1.4, 2.1.2.10 | bun:Bun01g_04950 or bun:Bun01g_07790 or bun:Bun01g_23850 or bun:Bun01g_20810 | -